# Cardiolipin Biosynthesis CL(18:2(9Z,12Z)/16:0/22:6(4Z,7Z,10Z,13Z,16Z,19Z)/20:3(11Z,14Z,17Z)) (SMP0217003)

Organism: Homo sapiens
Category: Metabolite Pathway / Metabolic

## Description
Cardiolipin (CL) is an important component of the inner mitochondrial membrane where it constitutes about 20% of the total lipid composition. It is essential for the optimal function of numerous enzymes that are involved in mitochondrial energy metabolism (Wikipedia). Cardiolipin biosynthesis occurs mainly in the mitochondria, but there also exists an alternative synthesis route for CDP-diacylglycerol that takes place in the endoplasmic reticulum. This second route may supplement this pathway. All membrane-localized enzymes are coloured dark green in the image. First, dihydroxyacetone phosphate (or glycerone phosphate) from glycolysis is used by the cytosolic enzyme glycerol-3-phosphate dehydrogenase [NAD(+)] to synthesize sn-glycerol 3-phosphate. Second, the mitochondrial outer membrane enzyme glycerol-3-phosphate acyltransferase esterifies an acyl-group to the sn-1 position of sn-glycerol 3-phosphate to form 1-acyl-sn-glycerol 3-phosphate (lysophosphatidic acid or LPA). Third, the enzyme 1-acyl-sn-glycerol-3-phosphate acyltransferase converts LPA into phosphatidic acid (PA or 1,2-diacyl-sn-glycerol 3-phosphate) by esterifying an acyl-group to the sn-2 position of the glycerol backbone. PA is then transferred to the inner mitochondrial membrane to continue cardiolipin synthesis. Fourth, magnesium-dependent phosphatidate cytidylyltransferase catalyzes the conversion of PA into CDP-diacylglycerol. Fifth, CDP-diacylglycerol--glycerol-3-phosphate 3-phosphatidyltransferase synthesizes phosphatidylglycerophosphate (PGP). Sixth, phosphatidylglycerophosphatase and protein-tyrosine phosphatase dephosphorylates PGP to form phosphatidylglycerol (PG). Last, cardiolipin synthase catalyzes the synthesis of cardiolipin by transferring a phosphatidyl group from a second CDP-diacylglycerol to PG. It requires a divalent metal cation cofactor.

## References
PMID 16678169, PMID 21173190, PMID 22409430, PMID 18238778, PMID 24549054, PMID 7772607, PMID 14702039, PMID 17974005